Glyoxylate Metabolism in an organism or community that the file does not name
Subsystem of SRR9205756.asm1 (Gibbons-Lab/2021_microbiome_course_data), a genome-scale metabolic model of an organism or community that the file does not name. It holds 5 reactions and 3 genes.
The model file names no subsystems; reactions are grouped by the subsystem or pathway that their identifiers have in BiGG, VMH, KEGG or MetaCyc, so a group may be only a fragment of its pathway.

- Dehydroglycine + H2O + H+ => Glyoxylate + Ammonium in the cytosol. Dehydroglycine Hydratase, spontaneous (no gene).
- 2 Glyoxylate + H+ => 2-Hydroxy-3-oxopropanoate + CO2 in the cytosol. Glyoxalate carboligase (EC 4.1.1.47), encoded by k141_66_13.
- Glyoxylate + H+ + NADH => Glycolate + NAD+ in the cytosol. Glycolate dehydrogenase (NAD) (EC 1.1.1.26, 1.1.1.29, 1.1.1.79), encoded by k141_101_333.
- Glyoxylate + H+ + NADPH => Glycolate + NADP+ in the cytosol. Glycolate dehydrogenase (NADP) (EC 1.1.1.79), encoded by k141_101_333.
- ATP + (R)-Glycerate => 3-Phospho-D-glycerate + ADP + H+ in the cytosol. Glycerate kinase (EC 2.7.1.31), encoded by k141_3_314.